144 (SBRG/bigg_models), a genome-scale metabolic model of an organism or community that the file does not name: subsystems with one or two reactions

siderophore biosynthesis
1. Salicylate synthase (SALSYN), EC 4.2.99.21
   Isochorismate → salicylate + Pyruvate  (cytosol)
   Genes: ECS88_2032

Transport Outer Membrane
1. Salmochelin S4 Fe III transport via ton system extracellular (SALCHS4FEtonex)
   H+ [periplasm] + Salmochelin-S4-Fe-III [extracellular] → Salmochelin-S4-Fe-III [periplasm] + H+ [cytosol]
   Genes: ECS88_2303 and ECS88_1322 and ECS88_3386 and ECS88_3387

Histidine metabolism
1. UROCANH
   Urocanate + H2O → 4-Imidazolone-5-propanoate  (cytosol) Closed in the default model.

Translation
1. Pseudouridylate synthase (PSUDS)
   2 H+ + alpha-D-Ribose 5-phosphate + Uracil → H2O + Pseudouridine 5-phosphate  (cytosol)
   Genes: ECS88_2782

Tryptophan metabolism
1. Tryptophan transaminase (TRPTA), EC 2.6.1.27
   L-Tryptophan + 2-Oxoglutarate ⇌ L-Glutamate + Indolepyruvate  (cytosol)
   Genes: ECS88_4533 or ECS88_4533

Benzoate degradation
1. 3-oxoadipyl-CoA thiolase (3OXCOAT), EC 2.3.1.16, 2.3.1.174
   CoA + 3-Oxoadipyl-CoA → Acetyl-CoA + Succinyl-CoA  (cytosol)
   Genes: ECS88_3141

iron metabolism
1. Iron transporter (FEex)
   Iron [extracellular] ⇌ Iron [periplasm]
   Genes: ECS88_2035 or ECS88_2034
2. Iron transporter (FEpp)
   Iron [periplasm] ⇌ Iron [cytosol]
   Genes: ECS88_2035 or ECS88_2034

purine metabolism
1. DAMPK
   ATP + dAMP ⇌ ADP + dADP  (cytosol)
   Genes: ECS88_0471

penicillin breakdown
1. Penicillin transport via outer membrane porin (PENGt1)
   Penicillin G [extracellular] ⇌ Penicillin G [periplasm]
   Genes: ECS88_0276 or ECS88_0957 or ECS88_1492 or ECS88_2364
2. 6 aminopenicillanic acid transport via outer membrane porin (6APAt1)
   6 Aminopenicillanic acid [extracellular] ⇌ 6 Aminopenicillanic acid [periplasm]
   Genes: ECS88_0276 or ECS88_0957 or ECS88_1492 or ECS88_2364

Lipopolysaccharide Biosynthesis Recycling
1. Phosphoethanolamine lipid IVa transport via vector periplasm to extracellular (ENLIPIDAt1ex)
   periplasmic lipid A binding protein + 1' Phosphoethanolamin lipidIVa → 1' Phosphoethanolamin lipidIVa  (periplasm)
   Genes: (ECS88_3584 and ECS88_4848 and ECS88_4849) or (ECS88_3584 and ECS88_4848 and ECS88_4849 and ECS88_3582)
2. Phosphoethanolamine lipid IVa transport via vector periplasm to extracellular (ENLIPIDAt2ex)
   1' Phosphoethanolamin lipidIVa [periplasm] → 1' Phosphoethanolamin lipidIVa [extracellular] + periplasmic lipid A binding protein [periplasm]
   Genes: ECS88_0059 and ECS88_0683

Aromatic Acid Breakdown
1. Phenylacetic acid transport via outer membrane porin (PACt1)
   Phenylacetic acid [extracellular] ⇌ Phenylacetic acid [periplasm]
   Genes: ECS88_0276 or ECS88_0957 or ECS88_1492 or ECS88_2364